# Cardiolipin Biosynthesis CL(10:0/14:0/a-17:0/21:0) (SMP0177632, PW179324)

Organism: Homo sapiens
Category: Metabolite Pathway / Metabolic

## Summary
Cardiolipin (CL) is an important component of the inner mitochondrial membrane where it constitutes about 20% of the total lipid composition. It is essential for the optimal function of numerous enzymes that are involved in mitochondrial energy metabolism (Wikipedia). Cardiolipin biosynthesis occurs mainly in the mitochondria, but there also exists an alternative synthesis route for CDP-diacylglycerol that takes place in the endoplasmic reticulum. This second route may supplement this pathway. All membrane-localized enzymes are coloured dark green in the image. First, dihydroxyacetone phosphate (or glycerone phosphate) from glycolysis is used by the cytosolic enzyme glycerol-3-phosphate dehydrogenase [NAD(+)] to synthesize sn-glycerol 3-phosphate. Second, the mitochondrial outer membrane enzyme glycerol-3-phosphate acyltransferase esterifies an acyl-group to the sn-1 position of sn-glycerol 3-phosphate to form 1-acyl-sn-glycerol 3-phosphate (lysophosphatidic acid or LPA). Third, the enzyme 1-acyl-sn-glycerol-3-phosphate acyltransferase converts LPA into phosphatidic acid (PA or 1,2-diacyl-sn-glycerol 3-phosphate) by esterifying an acyl-group to the sn-2 position of the glycerol backbone. PA is then transferred to the inner mitochondrial membrane to continue cardiolipin synthesis. Fourth, magnesium-dependent phosphatidate cytidylyltransferase catalyzes the conversion of PA into CDP-diacylglycerol. Fifth, CDP-diacylglycerol--glycerol-3-phosphate 3-phosphatidyltransferase synthesizes phosphatidylglycerophosphate (PGP). Sixth, phosphatidylglycerophosphatase and protein-tyrosine phosphatase dephosphorylates PGP to form phosphatidylglycerol (PG). Last, cardiolipin synthase catalyzes the synthesis of cardiolipin by transferring a phosphatidyl group from a second CDP-diacylglycerol to PG. It requires a divalent metal cation cofactor.

## References
PMID 16678169, PMID 21173190, PMID 22409430, PMID 16460752, PMID 24549054, PMID 7772607, PMID 14702039, PMID 17974005